One subsystem of Recon3D_consistent (saracardoso/Metabolic_Models), a genome-scale metabolic model of Homo sapiens: 3 reactions and 2 genes.
The model file names no subsystems; reactions are grouped by the subsystem or pathway that their identifiers have in BiGG, VMH, KEGG or MetaCyc, so a group may be only a fragment of its pathway.

1. Major Facilitator(MFS) TCDB:2.A.18.6.3
   L-Aspartate [extracellular space] + Sodium [extracellular space] => L-Aspartate [cytosol] + Sodium [cytosol]
   Genes: SLC38A3
   MetaNetX MNXR96086

2. HMR 3951
   Sodium [cytosol] + Sulfite [cytosol] <=> Sodium [extracellular space] + Sulfite [extracellular space]

3. Major Facilitator(MFS) TCDB:2.A.1.14.6
   Sodium [extracellular space] + Phosphate [extracellular space] => Sodium [cytosol] + Phosphate [cytosol]
   Genes: SLC17A1
   MetaNetX MNXR102849

Genes: SLC38A3, SLC17A1

Subsystem: Secondary transporters